1,4-dichlorobenzene degradation in an organism or community that the file does not name
Subsystem of GCA_003269275.1 (dienerlab/2026_strain_course), a genome-scale metabolic model of an organism or community that the file does not name. It holds 3 reactions and 1 gene.

1. 3-oxoadipate:NAD+ oxidoreductase, EC 1.3.1.32
   H+ + NADH + Maleylacetate -> NAD + 3-Oxoadipate  (cytosol)
   Genes: QLTS01000010_1_41

2. 3-oxoadipate:NADP+ oxidoreductase, EC 1.3.1.32
   H+ + NADPH + Maleylacetate -> NADP + 3-Oxoadipate  (cytosol)
   Genes: QLTS01000010_1_41

3. maleylacetate reductase, EC 1.3.1.32
   H+ + NADH + 5-Methylmaleylacetate -> NAD + 2-Methyl-3-oxoadipate  (cytosol)
   Genes: QLTS01000010_1_41